SRR9206195.asm1 (Gibbons-Lab/2021_microbiome_course_data): Fatty Acid Degradation
Organism: an organism or community that the file does not name
5 reactions and 6 genes.
The model file names no subsystems; reactions are grouped by the subsystem or pathway that their identifiers have in BiGG, VMH, KEGG or MetaCyc, so a group may be only a fragment of its pathway.

1. Acyl-CoA dehydrogenase (butanoyl-CoA), EC 1.3.1.44, 1.3.1.9, 1.3.99.2
   Crotonoyl-CoA + H+ + Nicotinamide adenine dinucleotide - reduced => Butanoyl-CoA + Nicotinamide adenine dinucleotide  (cytosol)
   Genes: k141_44_154

2. Acyl-CoA dehydrogenase (hexanoyl-CoA), EC 1.3.1.44
   H+ + Trans-Hex-2-enoyl-CoA + Nicotinamide adenine dinucleotide - reduced <=> Hexanoyl-CoA (n-C6:0CoA) + Nicotinamide adenine dinucleotide  (cytosol)
   Genes: k141_44_154

3. Acyl-CoA dehydrogenase (octanoyl-CoA), EC 1.3.99.3
   Nicotinamide adenine dinucleotide + Octanoyl-CoA (n-C8:0CoA) <=> H+ + Nicotinamide adenine dinucleotide - reduced + Trans-Oct-2-enoyl-CoA  (cytosol)
   Genes: k141_44_154

4. Fatty acid  CoA ligase  tetradecanoate
   ATP + Coenzyme A + Tetradecanoate (n-C14:0) => AMP + Diphosphate + Tetradecanoyl-CoA (n-C14:0CoA)  (cytosol)
   Genes: k141_0_161 or k141_33_73 or k141_35_59 or k141_63_32 or k141_66_121

5. Acyl-CoA dehydrogenase (tetradecanoyl-CoA), EC 1.3.99.3
   Nicotinamide adenine dinucleotide + Tetradecanoyl-CoA (n-C14:0CoA) <=> H+ + Nicotinamide adenine dinucleotide - reduced + Trans-Tetradec-2-enoyl-CoA  (cytosol)
   Genes: k141_44_154

Genes: k141_44_154, k141_0_161, k141_33_73, k141_35_59, k141_63_32, k141_66_121